sma_target_model_sco (kaist-sbml/gem): Chlorocyclohexane and chlorobenzene degradation
Organism: an organism or community that the file does not name
4 reactions and 1 gene.

reaction | equation | compartment | EC | gene rule | PMID
R05369: 1,3,4,6-tetrachloro-1,4-cyclohexadiene chlorohydrolase | 1,3,4,6-Tetrachloro-1,4-cyclohexadiene + H2O ⇌ 2,4,5-Trichloro-2,5-cyclohexadiene-1-ol + H+ + Chloride | cytoplasm | - | SAP1_RS24755 | -
R05370: rxn03671 | H2O + 2,4,5-Trichloro-2,5-cyclohexadiene-1-ol ⇌ H+ + 2,5-Dichloro-2,5-cyclohexadiene-1,4-diol + Chloride | cytoplasm | - | SAP1_RS24755 | -
R07669: beta-hexachlorocyclohexane halidohydrolase | beta-1,2,3,4,5,6-Hexachlorocyclohexane + H2O ⇌ beta-2,3,4,5,6-Pentachlorocyclohexanol + H+ + Chloride | cytoplasm | - | SAP1_RS24755 | -
R07670: beta-2,3,4,5,6-Pentachlorocyclohexanol halidohydrolase | beta-2,3,4,5,6-Pentachlorocyclohexanol + H2O ⇌ H+ + Chloride + beta-2,3,5,6-Tetrachloro-1,4-cyclohexanediol | cytoplasm | - | SAP1_RS24755 | -